Generated from BioCyc Pathway/Genome Database (bernardnguyen/RetSynth): PWY-5947, CAROTENOID-PWY
Organism: an organism or community that the file does not name
3 reactions and 4 genes.

1. rxn04771 (RXN1F-148), EC 5.5.1.19
   delta-carotene -> alpha-carotene  (CCO-CYTOSOL)
   Genes: (OSJNBb0031B09.22) or (G-9401)

2. RXN-5961, EC 1.14.99.-
   H+ + alpha-carotene + NADPH + oxygen -> zeinoxanthin + NADP+ + H2O  (CCO-CYTOSOL)
   Genes: AT1G31800

3. RXN-5962, EC 1.14.99.45
   H+ + zeinoxanthin + NADPH + oxygen -> lutein + NADP+ + H2O  (CCO-CYTOSOL)
   Genes: AT3G53130

Genes: AT3G53130, OSJNBb0031B09.22, G-9401, AT1G31800